One subsystem of Lactobacillus amylovorus strain UBA624 (Tjmoutinho/Lactobacillus), a genome-scale metabolic model of Lactobacillus amylovorus: 30 reactions and 32 genes.
The model file names no subsystems; reactions are grouped by the subsystem or pathway that their identifiers have in BiGG, VMH, KEGG or MetaCyc, so a group may be only a fragment of its pathway.

- ATP + CMP + H+ ⇌ ADP + CDP in the cytosol. ATP:CMP phosphotransferase (EC 2.7.4.14, 2.7.4.25), encoded by 1604__SBML_DOTCSBML_DOT__peg_._768.
- CDP + trdrd → H2O + dCDP + trdox in the cytosol. 2'-Deoxycytidine diphosphate:oxidized-thioredoxin 2'-oxidoreductase (EC 1.17.4.1), encoded by 1604__SBML_DOTCSBML_DOT__peg_._106.
- ATP + H+ + dCMP ⇌ ADP + dCDP in the cytosol. ATP:dCMP phosphotransferase (EC 2.7.4.14, 2.7.4.25), encoded by 1604__SBML_DOTCSBML_DOT__peg_._768.
- NADPH + H+ + trdox ⇌ NADP + trdrd in the cytosol. NADPH:oxidized-thioredoxin oxidoreductase (EC 1.6.4.5, 1.8.1.9), encoded by 1604__SBML_DOTCSBML_DOT__peg_._1392 or 1604__SBML_DOTCSBML_DOT__peg_._59.
- CTP + trdrd → H2O + dCTP + trdox in the cytosol. 2'-Deoxyuridine 5'-triphosphate:oxydized-thioredoxin 2'-oxidoreductase (EC 1.17.4.2), encoded by 1604__SBML_DOTCSBML_DOT__peg_._354.
- UTP + trdrd → H2O + dUTP + trdox in the cytosol. 2'-Deoxyuridine 5'-triphosphate:oxydized-thioredoxin 2'-oxidoreductase (EC 1.17.4.2), encoded by 1604__SBML_DOTCSBML_DOT__peg_._354.
- H2O + dUTP → PPi + 2 H+ + dUMP in the cytosol. dUTP nucleotidohydrolase (EC 3.6.1.19, 3.6.1.23), encoded by 1604__SBML_DOTCSBML_DOT__peg_._569.
- ATP + Deoxyuridine ⇌ ADP + H+ + dUMP in the cytosol. ATP:deoxyuridine 5'-phosphotransferase (EC 2.7.1.21), encoded by 1604__SBML_DOTCSBML_DOT__peg_._170.
- ATP + H+ + dUMP ⇌ ADP + dUDP in the cytosol. ATP:dUMP phosphotransferase (EC 2.7.4.4, 2.7.4.9), encoded by 1604__SBML_DOTCSBML_DOT__peg_._848.
- 5-10-Methylenetetrahydrofolate + dUMP → dTMP + Dihydrofolate in the cytosol. 5,10-Methylenetetrahydrofolate:dUMP C-methyltransferase (EC 2.1.1.45), encoded by 1604__SBML_DOTCSBML_DOT__peg_._465.
- ATP + Thymidine ⇌ ADP + H+ + dTMP in the cytosol. ATP:thymidine 5'-phosphotransferase (EC 2.7.1.21), encoded by 1604__SBML_DOTCSBML_DOT__peg_._170.
- ATP + H+ + dTMP ⇌ ADP + dTDP in the cytosol. ATP:dTMP phosphotransferase (EC 2.7.4.12, 2.7.4.13, 2.7.4.9), encoded by 1604__SBML_DOTCSBML_DOT__peg_._632.
- UDP + trdrd → H2O + dUDP + trdox in the cytosol. 2'-Deoxyuridine 5'-diphosphate:oxidized-thioredoxin 2'-oxidoreductase (EC 1.17.4.1), encoded by 1604__SBML_DOTCSBML_DOT__peg_._106.
- H2O + H+ + dCMP → NH3 + dUMP in the cytosol. dCMP aminohydrolase (EC 3.5.4.12), encoded by 1604__SBML_DOTCSBML_DOT__peg_._244.
- PRPP + Orotate → PPi + H+ + Orotidylic acid in the cytosol. Orotidine-5'-phosphate:diphosphate phospho-alpha-D-ribosyl-transferase (EC 2.4.2.10), encoded by 1604__SBML_DOTCSBML_DOT__peg_._930.
- H+ + Orotidylic acid → CO2 + UMP in the cytosol. orotidine-5'-phosphate carboxy-lyase (UMP-forming) (EC 4.1.1.23), encoded by 1604__SBML_DOTCSBML_DOT__peg_._440.
- ATP + H+ + UMP ⇌ ADP + UDP in the cytosol. ATP:UMP phosphotransferase (EC 2.7.4.14, 2.7.4.22, 2.7.4.4), encoded by 1604__SBML_DOTCSBML_DOT__peg_._596 or 1604__SBML_DOTCSBML_DOT__peg_._848.
- H2O + S-Dihydroorotate ⇌ H+ + N-Carbamoyl-L-aspartate in the cytosol. (S)-Dihydroorotate amidohydrolase (EC 3.5.2.3), encoded by 1604__SBML_DOTCSBML_DOT__peg_._436.
- ITP + Cytidine ⇌ CMP + H+ + IDP in the cytosol. ITP:cytidine 5'-phosphotransferase (EC 2.7.1.48), encoded by 1604__SBML_DOTCSBML_DOT__peg_._768.
- H2O + 2',3'-Cyclic CMP → H+ + 3'-CMP in the cytosol. 2',3'-Cyclic CMP 3'-nucleotidohydrolase (EC 3.1.4.16), encoded by 1604__SBML_DOTCSBML_DOT__peg_._755.
- H2O + 2',3'-Cyclic UMP → H+ + 3'-UMP in the cytosol. 2',3'-Cyclic UMP 3'-nucleotidohydrolase (EC 3.1.4.16), encoded by 1604__SBML_DOTCSBML_DOT__peg_._755.
- H2O + ATP + L-Glutamine + UTP → ADP + Phosphate + L-Glutamate + CTP + 2 H+ in the cytosol. UTP:L-glutamine amido-ligase (ADP-forming) (EC 6.3.4.2), encoded by 1604__SBML_DOTCSBML_DOT__peg_._560.
- ATP + NH3 + UTP ⇌ ADP + Phosphate + CTP + 2 H+ in the cytosol. UTP:ammonia ligase(ADP-forming) (EC 6.3.4.2), encoded by 1604__SBML_DOTCSBML_DOT__peg_._560.
- H2O + 2 ATP + L-Glutamine + H2CO3 → 2 ADP + Phosphate + L-Glutamate + 2 H+ + Carbamoylphosphate in the cytosol. hydrogen-carbonate:L-glutamine amido-ligase (ADP-forming, carbamate-phosphorylating) (EC 6.3.5.5), encoded by (1604__SBML_DOTCSBML_DOT__peg_._277 or 1604__SBML_DOTCSBML_DOT__peg_._434 or 1604__SBML_DOTCSBML_DOT__peg_._435) and (1604__SBML_DOTCSBML_DOT__peg_._278 or 1604__SBML_DOTCSBML_DOT__peg_._432 or 1604__SBML_DOTCSBML_DOT__peg_._874).
- L-Aspartate + Carbamoylphosphate → Phosphate + H+ + N-Carbamoyl-L-aspartate in the cytosol. Carbamoyl-phosphate:L-aspartate carbamoyltransferase (EC 2.1.3.2), encoded by 1604__SBML_DOTCSBML_DOT__peg_._437.
- H2O + H+ + Deoxycytidine → NH3 + Deoxyuridine in the cytosol. Deoxycytidine aminohydrolase (EC 3.5.4.14, 3.5.4.5), encoded by 1604__SBML_DOTCSBML_DOT__peg_._856.
- H2O + H+ + Cytidine → NH3 + Uridine in the cytosol. Cytidine aminohydrolase (EC 3.5.4.5), encoded by 1604__SBML_DOTCSBML_DOT__peg_._856.
- Phosphate + Uridine ⇌ Uracil + Ribose 1-phosphate in the cytosol. Uridine:phosphate alpha-D-ribosyltransferase (EC 2.4.2.2, 2.4.2.3), encoded by 1604__SBML_DOTCSBML_DOT__peg_._1089.
- Uracil + ribose-5-phosphate → H2O + Pseudouridine 5'-phosphate in the cytosol. uracil hydro-lyase (adding D-ribose 5-phosphate;pseudouridine-5'-phosphate-forming) (EC 3.2.-.-, 4.2.1.70), encoded by 1604__SBML_DOTCSBML_DOT__peg_._1471 and 1604__SBML_DOTCSBML_DOT__peg_._276 and 1604__SBML_DOTCSBML_DOT__peg_._765.
- Uracil + PRPP → PPi + H+ + UMP in the cytosol. UMP:diphosphate phospho-alpha-D-ribosyltransferase (EC 2.4.2.9), encoded by (1604__SBML_DOTCSBML_DOT__peg_._1222 or 1604__SBML_DOTCSBML_DOT__peg_._438) and 1604__SBML_DOTCSBML_DOT__peg_._166.

Subsystem: Pyrimidine metabolism